KBase model GCF_000021925.1: Glycerophospholipid metabolism
Organism: Desulfitobacterium hafniense DCB-2
96 reactions and 13 genes.
The model file names no subsystems; reactions are grouped by the subsystem or pathway that their identifiers have in BiGG, VMH, KEGG or MetaCyc, so a group may be only a fragment of its pathway.

- H2O + 1-Acyl-sn-glycero-3-phosphoethanolamine hexadec-9-enoyl <-> H+ + Glycerophosphoethanolamine + hexadecenoate in the cytosol. Lysophospholipase L1 (2-acylglycerophosphoethanolamine, n-C16:1) (periplasm) (EC 3.1.1.5), encoded by DHAF_RS01950.
- H2O + 2-Acyl-sn-glycero-3-phosphoethanolamine dodecanoyl <-> H+ + Glycerophosphoethanolamine + ddca in the cytosol. Lysophospholipase L2 (2-acylglycerophosphoethanolamine, n-C12:0) (EC 3.1.1.5), encoded by DHAF_RS01950.
- H2O + L-2-Lysophosphatidylethanolamine <-> H+ + Glycerophosphoethanolamine + octadecenoate in the cytosol. Lysophospholipase L1 (2-acylglycerophosphoethanolamine, n-C18:1) (periplasm) (EC 3.1.1.5), encoded by DHAF_RS01950.
- H2O + 2-Acyl-sn-glycero-3-phosphoethanolamine (n-C16:0) <-> H+ + Palmitate + Glycerophosphoethanolamine in the cytosol. Lysophospholipase L2 (2-acylglycerophosphoethanolamine, n-C16:0) (EC 3.1.1.5), encoded by DHAF_RS01950.
- H2O + 1-hexadecanoyl-sn-glycerol 3-phosphate <-> 2 H+ + Glycerol-3-phosphate + Palmitate in the cytosol. Lysophospholipase L1 (2-acylglycerophosphotidate, n-C16:0) (periplasm) (EC 3.1.1.5), encoded by DHAF_RS01950.
- H2O + 2-dodecanoyl-sn-glycerol 3-phosphate <-> 2 H+ + Glycerol-3-phosphate + ddca in the cytosol. Lysophospholipase L2 (2-acylglycerophosphotidate, n-C12:0) (EC 3.1.1.5), encoded by DHAF_RS01950.
- H2O + 1-dodecanoyl-sn-glycerol 3-phosphate <-> H+ + Glycerol-3-phosphate + ddca in the cytosol. Lysophospholipase L1 (2-acylglycerophosphotidate, n-C12:0) (periplasm) (EC 3.1.1.5), encoded by DHAF_RS01950.
- H2O + 2-octadec-11-enoyl-sn-glycerol 3-phosphate <-> 2 H+ + Glycerol-3-phosphate + octadecenoate in the cytosol. Lysophospholipase L2 (2-acylglycerophosphotidate, n-C18:1) (EC 3.1.1.5), encoded by DHAF_RS01950.
- H2O + 1-octadec-11-enoyl-sn-glycerol 3-phosphate <-> 2 H+ + Glycerol-3-phosphate + octadecenoate in the cytosol. Lysophospholipase L1 (2-acylglycerophosphotidate, n-C18:1) (periplasm) (EC 3.1.1.5), encoded by DHAF_RS01950.
- NADP + Glycerol-3-phosphate <-> NADPH + H+ + Glycerone-phosphate in the cytosol. sn-Glycerol-3-phosphate:NADP+ 2-oxidoreductase (EC 1.1.1.94), encoded by DHAF_RS16865.
- NAD + Glycerol-3-phosphate <-> NADH + H+ + Glycerone-phosphate in the cytosol. sn-Glycerol-3-phosphate:NAD+ 2-oxidoreductase (EC 1.1.1.8, 1.1.1.94), encoded by DHAF_RS16865.
- H+ + Glycerol-3-phosphate + Octadecanoyl-ACP -> ACP + 1-octadecanoyl-sn-glycerol 3-phosphate in the cytosol. glycerol-3-phosphate acyltransferase (C18:0) (EC 2.3.1.15), encoded by DHAF_RS16870 and DHAF_RS11825 and DHAF_RS19090.
- H2O + 1-octadecanoyl-sn-glycerol 3-phosphate <-> H+ + Glycerol-3-phosphate + ocdca in the cytosol. Lysophospholipase L1 (2-acylglycerophosphotidate, n-C18:0) (periplasm) (EC 3.1.1.5), encoded by DHAF_RS01950.
- Glycerol-3-phosphate + CDP-1,2-dihexadecanoylglycerol <-> CMP + Phosphatidylglycerophosphate dihexadecanoyl in the cytosol. Phosphatidylglycerol synthase (n-C16:0) (EC 2.7.8.5), encoded by DHAF_RS15570.
- Glycerol-3-phosphate + CDP-1,2-dioctadec-11-enoylglycerol <-> CMP + Phosphatidylglycerophosphate dioctadec-11-enoyl in the cytosol. Phosphatidylglycerol synthase (n-C18:1) (EC 2.7.8.5), encoded by DHAF_RS15570.
- H2O + 2-octadecanoyl-sn-glycerol 3-phosphate <-> 2 H+ + Glycerol-3-phosphate + ocdca in the cytosol. Lysophospholipase L2 (2-acylglycerophosphotidate, n-C18:0) (EC 3.1.1.5), encoded by DHAF_RS01950.
- H2O + 2-hexadec-9-enoyl-sn-glycerol 3-phosphate <-> 2 H+ + Glycerol-3-phosphate + hexadecenoate in the cytosol. Lysophospholipase L2 (2-acylglycerophosphotidate, n-C16:1) (EC 3.1.1.5), encoded by DHAF_RS01950.
- Glycerol-3-phosphate + Dodecanoyl-ACP -> ACP + 1-dodecanoyl-sn-glycerol 3-phosphate in the cytosol. glycerol-3-phosphate acyltransferase (C12:0) (EC 2.3.1.15), encoded by DHAF_RS16870 and DHAF_RS11825 and DHAF_RS19090.
- H+ + Dodecanoyl-ACP + 1-dodecanoyl-sn-glycerol 3-phosphate -> ACP + 1,2-didodecanoyl-sn-glycerol 3-phosphate in the cytosol. 1-tetradecanoyl-sn-glycerol 3-phosphate O-acyltransferase (n-C12:0) (EC 2.3.1.51), encoded by DHAF_RS16900.
- CTP + 1,2-didodecanoyl-sn-glycerol 3-phosphate <-> PPi + H+ + CDP-1,2-didodecanoylglycerol in the cytosol. CDP-diacylglycerol synthetase (n-C12:0) (EC 2.7.7.41), encoded by DHAF_RS18490.
- L-Serine + CDP-1,2-didodecanoylglycerol -> CMP + 2 H+ + phosphatidylserine didodecanoyl in the cytosol. Phosphatidylserine syntase (n-C12:0) (EC 2.7.8.8), encoded by DHAF_RS15110.
- 2 H+ + phosphatidylserine didodecanoyl <-> CO2 + phosphatidylethanolamine didodecanoyl in the cytosol. Phosphatidylserine decarboxylase (n-C12:0) (EC 4.1.1.65), encoded by DHAF_RS17655.
- Glycerol-3-phosphate + CDP-1,2-didodecanoylglycerol <-> CMP + Phosphatidylglycerophosphate didodecanoyl in the cytosol. Phosphatidylglycerol synthase (n-C12:0) (EC 2.7.8.5), encoded by DHAF_RS15570.
- ATP + 1,2-Diacyl-sn-glycerol didodecanoyl <-> ADP + 1,2-didodecanoyl-sn-glycerol 3-phosphate in the cytosol. diacylglycerol kinase (n-C12:0) (EC 2.7.1.107), encoded by DHAF_RS21360.
- Glycerol-3-phosphate + CDP-1,2-dioctadecanoylglycerol <-> CMP + Phosphatidylglycerophosphate dioctadecanoyl in the cytosol. Phosphatidylglycerol synthase (n-C18:0) (EC 2.7.8.5), encoded by DHAF_RS15570.
- H2O + Phosphatidylglycerophosphate dioctadecanoyl -> Phosphate + H+ + Phosphatidylglycerol dioctadecanoyl in the cytosol. phosphatidylglycerol phosphate phosphatase (n-C18:0) (EC 3.1.3.27), no gene assigned.
- H2O + 2-hexadecanoyl-sn-glycerol 3-phosphate <-> 2 H+ + Glycerol-3-phosphate + Palmitate in the cytosol. Lysophospholipase L2 (2-acylglycerophosphotidate, n-C16:0) (EC 3.1.1.5), encoded by DHAF_RS01950.
- Glycerol-3-phosphate + Myristoyl-ACP -> ACP + 1-tetradecanoyl-sn-glycerol 3-phosphate in the cytosol. glycerol-3-phosphate acyltransferase (C14:0) (EC 2.3.1.15), encoded by DHAF_RS16870 and DHAF_RS11825 and DHAF_RS19090.
- H+ + Myristoyl-ACP + 1-tetradecanoyl-sn-glycerol 3-phosphate -> ACP + 1,2-ditetradecanoyl-sn-glycerol 3-phosphate in the cytosol. 1-tetradecanoyl-sn-glycerol 3-phosphate O-acyltransferase (n-C14:0) (EC 2.3.1.51), encoded by DHAF_RS16900.
- CTP + 1,2-ditetradecanoyl-sn-glycerol 3-phosphate <-> PPi + H+ + CDP-1,2-ditetradecanoylglycerol in the cytosol. CDP-diacylglycerol synthetase (n-C14:0) (EC 2.7.7.41), encoded by DHAF_RS18490.
- L-Serine + CDP-1,2-ditetradecanoylglycerol -> CMP + 2 H+ + phosphatidylserine ditetradecanoyl in the cytosol. Phosphatidylserine syntase (n-C14:0) (EC 2.7.8.8), encoded by DHAF_RS15110.
- 2 H+ + phosphatidylserine ditetradecanoyl <-> CO2 + phosphatidylethanolamine ditetradecanoyl in the cytosol. Phosphatidylserine decarboxylase (n-C14:0) (EC 4.1.1.65), encoded by DHAF_RS17655.
- Glycerol-3-phosphate + CDP-1,2-ditetradecanoylglycerol <-> CMP + Phosphatidylglycerophosphate ditetradecanoyl in the cytosol. Phosphatidylglycerol synthase (n-C14:0) (EC 2.7.8.5), encoded by DHAF_RS15570.
- ATP + 1,2-Diacyl-sn-glycerol ditetradecanoyl <-> ADP + 1,2-ditetradecanoyl-sn-glycerol 3-phosphate in the cytosol. diacylglycerol kinase (n-C14:0) (EC 2.7.1.107), encoded by DHAF_RS21360.
- H2O + 1-tetradecanoyl-sn-glycerol 3-phosphate <-> H+ + Glycerol-3-phosphate + Myristic acid in the cytosol. Lysophospholipase L1 (2-acylglycerophosphotidate, n-C14:0) (periplasm) (EC 3.1.1.5), encoded by DHAF_RS01950.
- 2 H+ + Glycerol-3-phosphate + Octadecenoyl-ACP -> ACP + 1-octadec-11-enoyl-sn-glycerol 3-phosphate in the cytosol. glycerol-3-phosphate acyltransferase (C18:1) (EC 2.3.1.15), encoded by DHAF_RS16870 and DHAF_RS11825 and DHAF_RS19090.
- H+ + Octadecenoyl-ACP + 1-octadec-11-enoyl-sn-glycerol 3-phosphate -> ACP + 1,2-dioctadec-11-enoyl-sn-glycerol 3-phosphate in the cytosol. 1-octadec-7-enoyl-sn-glycerol 3-phosphate O-acyltransferase (n-C18:1) (EC 2.3.1.51), encoded by DHAF_RS16900.
- ATP + 1,2-Diacyl-sn-glycerol dioctadec-11-enoyl <-> ADP + 1,2-dioctadec-11-enoyl-sn-glycerol 3-phosphate in the cytosol. diacylglycerol kinase (n-C18:1) (EC 2.7.1.107), encoded by DHAF_RS21360.
- CTP + 1,2-dioctadec-11-enoyl-sn-glycerol 3-phosphate <-> PPi + H+ + CDP-1,2-dioctadec-11-enoylglycerol in the cytosol. CDP-diacylglycerol synthetase (n-C18:1) (EC 2.7.7.41), encoded by DHAF_RS18490.
- L-Serine + CDP-1,2-dioctadec-11-enoylglycerol -> CMP + 2 H+ + phosphatidylserine dioctadec-11-enoyl in the cytosol. Phosphatidylserine syntase (n-C18:1) (EC 2.7.8.8), encoded by DHAF_RS15110.
- 2 H+ + phosphatidylserine dioctadec-11-enoyl <-> CO2 + phosphatidylethanolamine dioctadec-11-enoyl in the cytosol. Phosphatidylserine decarboxylase (n-C18:1) (EC 4.1.1.65), encoded by DHAF_RS17655.
- Glycerol-3-phosphate + CDP-1,2-ditetradec-7-enoylglycerol <-> CMP + Phosphatidylglycerophosphate ditetradec-7-enoyl in the cytosol. Phosphatidylglycerol synthase (n-C14:1) (EC 2.7.8.5), encoded by DHAF_RS15570.
- H2O + 2-tetradecanoyl-sn-glycerol 3-phosphate <-> 2 H+ + Glycerol-3-phosphate + Myristic acid in the cytosol. Lysophospholipase L2 (2-acylglycerophosphotidate, n-C14:0) (EC 3.1.1.5), encoded by DHAF_RS01950.
- 2 H+ + Glycerol-3-phosphate + Tetradecenoyl-ACP -> ACP + 1-tetradec-7-enoyl-sn-glycerol 3-phosphate in the cytosol. glycerol-3-phosphate acyltransferase (C14:1) (EC 2.3.1.15), encoded by DHAF_RS16870 and DHAF_RS11825 and DHAF_RS19090.
- H2O + 1-tetradec-7-enoyl-sn-glycerol 3-phosphate -> 2 H+ + Glycerol-3-phosphate + tetradecenoate in the cytosol. Lysophospholipase L1 (2-acylglycerophosphotidate, n-C14:1) (periplasm) (EC 3.1.1.5), encoded by DHAF_RS01950.
- 2 H+ + Glycerol-3-phosphate + Hexadecenoyl-ACP -> ACP + 1-hexadec-9-enoyl-sn-glycerol 3-phosphate in the cytosol. glycerol-3-phosphate acyltransferase (C16:1) (EC 2.3.1.15), encoded by DHAF_RS16870 and DHAF_RS11825 and DHAF_RS19090.
- H+ + Hexadecenoyl-ACP + 1-hexadec-9-enoyl-sn-glycerol 3-phosphate -> ACP + 1,2-dihexadec-9-enoyl-sn-glycerol 3-phosphate in the cytosol. 1-hexadec-7-enoyl-sn-glycerol 3-phosphate O-acyltransferase (n-C16:1) (EC 2.3.1.51), encoded by DHAF_RS16900.
- CTP + 1,2-dihexadec-9-enoyl-sn-glycerol 3-phosphate <-> PPi + H+ + CDP-1,2-dihexadec-9-enoylglycerol in the cytosol. CDP-diacylglycerol synthetase (n-C16:1) (EC 2.7.7.41), encoded by DHAF_RS18490.
- L-Serine + CDP-1,2-dihexadec-9-enoylglycerol -> CMP + 2 H+ + phosphatidylserine dihexadec-9-enoyl in the cytosol. Phosphatidylserine syntase (n-C16:1) (EC 2.7.8.8), encoded by DHAF_RS15110.
- 2 H+ + phosphatidylserine dihexadec-9-enoyl <-> CO2 + phosphatidylethanolamine dihexadec-9enoyl in the cytosol. Phosphatidylserine decarboxylase (n-C16:1) (EC 4.1.1.65), encoded by DHAF_RS17655.
- Glycerol-3-phosphate + CDP-1,2-dihexadec-9-enoylglycerol <-> CMP + Phosphatidylglycerophosphate dihexadec-9-enoyl in the cytosol. Phosphatidylglycerol synthase (n-C16:1) (EC 2.7.8.5), encoded by DHAF_RS15570.
- ATP + 1,2-Diacyl-sn-glycerol dihexadec-9-enoyl <-> ADP + 1,2-dihexadec-9-enoyl-sn-glycerol 3-phosphate in the cytosol. diacylglycerol kinase (n-C16:1) (EC 2.7.1.107), encoded by DHAF_RS21360.
- H2O + 1-hexadec-9-enoyl-sn-glycerol 3-phosphate <-> 2 H+ + Glycerol-3-phosphate + hexadecenoate in the cytosol. Lysophospholipase L1 (2-acylglycerophosphotidate, n-C16:1) (periplasm) (EC 3.1.1.5), encoded by DHAF_RS01950.
- 2 H+ + Glycerol-3-phosphate + Palmitoyl-ACP -> ACP + 1-hexadecanoyl-sn-glycerol 3-phosphate in the cytosol. glycerol-3-phosphate acyltransferase (C16:0) (EC 2.3.1.15), encoded by DHAF_RS16870 and DHAF_RS11825 and DHAF_RS19090.
- H+ + Palmitoyl-ACP + 1-hexadecanoyl-sn-glycerol 3-phosphate -> ACP + 1,2-dihexadecanoyl-sn-glycerol 3-phosphate in the cytosol. 1-hexadecanoyl-sn-glycerol 3-phosphate O-acyltransferase (n-C16:0) (EC 2.3.1.51), encoded by DHAF_RS16900.
- ATP + 1,2-Diacyl-sn-glycerol dihexadecanoyl <-> ADP + 1,2-dihexadecanoyl-sn-glycerol 3-phosphate in the cytosol. diacylglycerol kinase (n-C16:0) (EC 2.7.1.107), encoded by DHAF_RS21360.
- CTP + 1,2-dihexadecanoyl-sn-glycerol 3-phosphate <-> PPi + H+ + CDP-1,2-dihexadecanoylglycerol in the cytosol. CDP-diacylglycerol synthetase (n-C16:0) (EC 2.7.7.41), encoded by DHAF_RS18490.
- L-Serine + CDP-1,2-dihexadecanoylglycerol -> CMP + 2 H+ + phosphatidylserine dihexadecanoyl in the cytosol. Phosphatidylserine syntase (n-C16:0) (EC 2.7.8.8), encoded by DHAF_RS15110.
- 2 H+ + phosphatidylserine dihexadecanoyl <-> CO2 + phosphatidylethanolamine dihexadecanoyl in the cytosol. Phosphatidylserine decarboxylase (n-C16:0) (EC 4.1.1.65), encoded by DHAF_RS17655.
- CTP + Glycerol-3-phosphate -> PPi + CDPglycerol in the cytosol. CTP:sn-glycerol-3-phosphate cytidylyltransferase (EC 2.7.7.39), no gene assigned.
- H2O + 1-Acyl-sn-glycero-3-phosphoglycerol hexadec-9-enoyl <-> H+ + Glycerophosphoglycerol + hexadecenoate in the cytosol. Lysophospholipase L1 (2-acylglycerophosphoglycerol, n-C16:1) (periplasm) (EC 3.1.1.5), encoded by DHAF_RS01950.
- H2O + 2-Acyl-sn-glycero-3-phosphoglycerol dodecanoyl <-> H+ + ddca + Glycerophosphoglycerol in the cytosol. Lysophospholipase L2 (2-acylglycerophosphoglycerol, n-C12:0) (EC 3.1.1.5), encoded by DHAF_RS01950.
- H2O + 1-Acyl-sn-glycero-3-phosphoethanolamine dodecanoyl <-> H+ + Glycerophosphoethanolamine + ddca in the cytosol. Lysophospholipase L1 (2-acylglycerophosphoethanolamine, n-C12:0) (periplasm) (EC 3.1.1.5), encoded by DHAF_RS01950.
- H2O + 2-Acyl-sn-glycero-3-phosphoethanolamine octadec-11-enoyl <-> H+ + Glycerophosphoethanolamine + octadecenoate in the cytosol. Lysophospholipase L2 (2-acylglycerophosphoethanolamine, n-C18:1) (EC 3.1.1.5), encoded by DHAF_RS01950.
- H2O + 2-Acyl-sn-glycero-3-phosphoethanolamine tetradecanoyl <-> H+ + Glycerophosphoethanolamine + Myristic acid in the cytosol. Lysophospholipase L2 (2-acylglycerophosphoethanolamine, n-C14:0) (EC 3.1.1.5), encoded by DHAF_RS01950.
- H2O + 2-Acyl-sn-glycero-3-phosphoethanolamine (n-C18:0) <-> H+ + Glycerophosphoethanolamine + ocdca in the cytosol. Lysophospholipase L2 (2-acylglycerophosphoethanolamine, n-C18:0) (EC 3.1.1.5), encoded by DHAF_RS01950.
- H2O + 1-Acyl-sn-glycero-3-phosphoethanolamine tetradecanoyl <-> H+ + Glycerophosphoethanolamine + Myristic acid in the cytosol. Lysophospholipase L1 (2-acylglycerophosphoethanolamine, n-C14:0) (periplasm) (EC 3.1.1.5), encoded by DHAF_RS01950.
- H2O + 1-Acyl-sn-glycero-3-phosphoethanolamine hexadecanoyl <-> H+ + Palmitate + Glycerophosphoethanolamine in the cytosol. Lysophospholipase L1 (2-acylglycerophosphoethanolamine, n-C16:0) (periplasm) (EC 3.1.1.5), encoded by DHAF_RS01950.
- H2O + 1-Acyl-sn-glycero-3-phosphoglycerol hexadecanoyl <-> H+ + Palmitate + Glycerophosphoglycerol in the cytosol. Lysophospholipase L1 (2-acylglycerophosphoglycerol, n-C16:0) (periplasm) (EC 3.1.1.5), encoded by DHAF_RS01950.
- H2O + 2-Acyl-sn-glycero-3-phosphoglycerol hexadecanoyl <-> H+ + Palmitate + Glycerophosphoglycerol in the cytosol. Lysophospholipase L2 (2-acylglycerophosphoglycerol, n-C16:0) (EC 3.1.1.5), encoded by DHAF_RS01950.
- H2O + 1-Acyl-sn-glycero-3-phosphoglycerol octadecanoyl <-> H+ + ocdca + Glycerophosphoglycerol in the cytosol. Lysophospholipase L1 (2-acylglycerophosphoglycerol, n-C18:0) (periplasm) (EC 3.1.1.5), encoded by DHAF_RS01950.
- H2O + 2-Acyl-sn-glycero-3-phosphoglycerol octadecanoyl <-> H+ + ocdca + Glycerophosphoglycerol in the cytosol. Lysophospholipase L2 (2-acylglycerophosphoglycerol, n-C18:0) (EC 3.1.1.5), encoded by DHAF_RS01950.
- H2O + 1-Acyl-sn-glycero-3-phosphoglycerol tetradec-7-enoyl <-> H+ + Glycerophosphoglycerol + tetradecenoate in the cytosol. Lysophospholipase L1 (2-acylglycerophosphoglycerol, n-C14:1) (periplasm) (EC 3.1.1.5), encoded by DHAF_RS01950.
- H2O + 2-Acyl-sn-glycero-3-phosphoglycerol tetradecanoyl <-> H+ + Glycerophosphoglycerol + Myristic acid in the cytosol. Lysophospholipase L2 (2-acylglycerophosphoglycerol, n-C14:0) (EC 3.1.1.5), encoded by DHAF_RS01950.
- H2O + 2-Acyl-sn-glycero-3-phosphoglycerol octadec-11-enoyl <-> H+ + Glycerophosphoglycerol + octadecenoate in the cytosol. Lysophospholipase L2 (2-acylglycerophosphoglycerol, n-C18:1) (EC 3.1.1.5), encoded by DHAF_RS01950.
- H2O + 1-Acyl-sn-glycero-3-phosphoglycerol dodecanoyl <-> H+ + ddca + Glycerophosphoglycerol in the cytosol. Lysophospholipase L1 (2-acylglycerophosphoglycerol, n-C12:0) (periplasm) (EC 3.1.1.5), encoded by DHAF_RS01950.
- H2O + 1-Acyl-sn-glycero-3-phosphoglycerol tetradecanoyl <-> H+ + Glycerophosphoglycerol + Myristic acid in the cytosol. Lysophospholipase L1 (2-acylglycerophosphoglycerol, n-C14:0) (periplasm) (EC 3.1.1.5), encoded by DHAF_RS01950.
- H2O + 1-Acyl-sn-glycero-3-phosphoglycerol octadec-11-enoyl <-> H+ + Glycerophosphoglycerol + octadecenoate in the cytosol. Lysophospholipase L1 (2-acylglycerophosphoglycerol, n-C18:1) (periplasm) (EC 3.1.1.5), encoded by DHAF_RS01950.
- H2O + 2-Acyl-sn-glycero-3-phosphoglycerol hexadec-9-enoyl <-> H+ + Glycerophosphoglycerol + hexadecenoate in the cytosol. Lysophospholipase L2 (2-acylglycerophosphoglycerol, n-C16:1) (EC 3.1.1.5), encoded by DHAF_RS01950.
- H2O + 2-Acyl-sn-glycero-3-phosphoethanolamine hexadec-9-enoyl <-> H+ + Glycerophosphoethanolamine + hexadecenoate in the cytosol. Lysophospholipase L2 (2-acylglycerophosphoethanolamine, n-C16:1) (EC 3.1.1.5), encoded by DHAF_RS01950.
- H2O + 1-Acyl-sn-glycero-3-phosphoethanolamine tetradec-7-enoyl <-> H+ + Glycerophosphoethanolamine + tetradecenoate in the cytosol. Lysophospholipase L1 (2-acylglycerophosphoethanolamine, n-C14:1) (periplasm) (EC 3.1.1.5), encoded by DHAF_RS01950.
- H+ + Tetradecenoyl-ACP + 1-tetradec-7-enoyl-sn-glycerol 3-phosphate -> ACP + 1,2-ditetradec-7-enoyl-sn-glycerol 3-phosphate in the cytosol. 1-tetradec-7-enoyl-sn-glycerol 3-phosphate O-acyltransferase (n-C14:1) (EC 2.3.1.51), encoded by DHAF_RS16900.
- ATP + 1,2-Diacyl-sn-glycerol ditetradec-7-enoyl <-> ADP + 1,2-ditetradec-7-enoyl-sn-glycerol 3-phosphate in the cytosol. diacylglycerol kinase (n-C14:1) (EC 2.7.1.107), encoded by DHAF_RS21360.
- CTP + 1,2-ditetradec-7-enoyl-sn-glycerol 3-phosphate <-> PPi + H+ + CDP-1,2-ditetradec-7-enoylglycerol in the cytosol. CDP-diacylglycerol synthetase (n-C14:1) (EC 2.7.7.41), encoded by DHAF_RS18490.
- L-Serine + CDP-1,2-ditetradec-7-enoylglycerol -> CMP + 2 H+ + phosphatidylserine ditetradec-7-enoyl in the cytosol. Phosphatidylserine syntase (n-C14:1) (EC 2.7.8.8), encoded by DHAF_RS15110.
- 2 H+ + phosphatidylserine ditetradec-7-enoyl <-> CO2 + phosphatidylethanolamine ditetradec-7-enoyl in the cytosol. Phosphatidylserine decarboxylase (n-C14:1) (EC 4.1.1.65), encoded by DHAF_RS17655.
- 2 H+ + Octadecanoyl-ACP + 1-octadecanoyl-sn-glycerol 3-phosphate -> ACP + 1,2-dioctadecanoyl-sn-glycerol 3-phosphate in the cytosol. 1-octadecanoyl-sn-glycerol 3-phosphate O-acyltransferase (n-C18:0) (EC 2.3.1.51), encoded by DHAF_RS16900.
- CTP + 1,2-dioctadecanoyl-sn-glycerol 3-phosphate <-> PPi + H+ + CDP-1,2-dioctadecanoylglycerol in the cytosol. CDP-diacylglycerol synthetase (n-C18:0) (EC 2.7.7.41), encoded by DHAF_RS18490.
- L-Serine + CDP-1,2-dioctadecanoylglycerol -> CMP + 2 H+ + phosphatidylserine dioctadecanoyl in the cytosol. Phosphatidylserine syntase (n-C18:0) (EC 2.7.8.8), encoded by DHAF_RS15110.
- 2 H+ + phosphatidylserine dioctadecanoyl <-> CO2 + phosphatidylethanolamine dioctadecanoyl in the cytosol. Phosphatidylserine decarboxylase (n-C18:0) (EC 4.1.1.65), encoded by DHAF_RS17655.
- ATP + 1,2-Diacyl-sn-glycerol dioctadecanoyl <-> ADP + 1,2-dioctadecanoyl-sn-glycerol 3-phosphate in the cytosol. diacylglycerol kinase (n-C18:0) (EC 2.7.1.107), encoded by DHAF_RS21360.
- Aminoethanol -> NH3 + Acetaldehyde in the cytosol. ethanolamine ammonia-lyase (acetaldehyde-forming) (EC 4.3.1.7), encoded by DHAF_RS24215 or DHAF_RS24210.
- H2O + 2-Acyl-sn-glycero-3-phosphoglycerol tetradec-7-enoyl -> H+ + Glycerophosphoglycerol + tetradecenoate in the cytosol. Lysophospholipase L2 (2-acylglycerophosphoglycerol, n-C14:1) (EC 3.1.1.5), encoded by DHAF_RS01950.
- H2O + 2-Acyl-sn-glycero-3-phosphoethanolamine tetradec-7-enoyl -> H+ + Glycerophosphoethanolamine + tetradecenoate in the cytosol. Lysophospholipase L2 (2-acylglycerophosphoethanolamine, n-C14:1) (EC 3.1.1.5), encoded by DHAF_RS01950.
- H2O + H+ + L-2-Lysophosphatidylethanolamine -> Glycerophosphoethanolamine + ocdca in the cytosol. Lysophospholipase L1 (2-acylglycerophosphoethanolamine, n-C18:0) (periplasm) (EC 3.1.1.5), encoded by DHAF_RS01950.
- H2O + 2-tetradec-7-enoyl-sn-glycerol 3-phosphate -> 2 H+ + Glycerol-3-phosphate + tetradecenoate in the cytosol. Lysophospholipase L2 (2-acylglycerophosphotidate, n-C14:1) (EC 3.1.1.5), encoded by DHAF_RS01950.